Reactions with no subsystem in an organism or community that the file does not name (part 2 of 20)
Subsystem of Mergem of  translated to metanetx (mergem v1.1.0) (natJimenez/eukaryo_methods), a genome-scale metabolic model of an organism or community that the file does not name. It holds 886 reactions and 2881 genes.

79. spermidine N8-acetyltransferase (MNXR104492)
   acetyl-CoA + spermidine => N8-acetylspermidine + H+ + coenzyme A  (cytosol)
   Genes: gp_EGW__ONE____ONE____THREE____THREE____SEVEN______FOUR____SIX______ONE__ or gp_EGV__NINE____TWO____FOUR____FOUR____EIGHT______FOUR____SIX______ONE__

80. α-tubulin N-acetyltransferase (MNXR124079)
   acetyl-CoA + an [α-tubuline]-L-lysine <=> an [α-tubulin]-N6-acetyl-L-lysine + coenzyme A + H+  (cytosol)
   Genes: gp_EGW__ZERO____NINE____ZERO____EIGHT____FOUR______FOUR____SIX______ONE__

81. protein N6-(dihydrolipoyl)lysine:NAD+ oxidoreductase (MNXR115001)
   a [lipoyl-carrier protein] N6-[(R)-dihydrolipoyl]-L-lysine + NAD+ => a [lipoyl-carrier protein]-N6-lipoyl-L-lysine + NADH + H+  (cytosol)
   Genes: gp_EGV__NINE____THREE____ONE____TWO____ZERO______FOUR____SIX______ONE__ or gp_EGV__NINE____SIX____FOUR____TWO____THREE______FOUR____SIX______ONE__

82. protein-methionine-S-oxide reductase (MNXR115003)
   a protein-L-methionine-(R)-S-oxide + a reduced thioredoxin => a [protein]-L-methionine + an oxidized thioredoxin + H2O  (cytosol)
   Genes: gp_EGW__ZERO____FIVE____ONE____THREE____FIVE______FOUR____SIX______ONE__

83. protein-arginine omega-N monomethyltransferase (MNXR115034)
   S-adenosyl-L-methionine + [cytochrome c]-L-arginine => [cytochrome c]-Nω-methyl-arginine + S-adenosyl-L-homocysteine + H+  (cytosol)
   Genes: gp_EGW__ONE____ZERO____EIGHT____SEVEN____NINE______FOUR____SIX______ONE__ or gp_EGW__ONE____ZERO____ZERO____NINE____ZERO______FOUR____SIX______ONE__ or gp_EGV__NINE____EIGHT____FOUR____NINE____THREE______FOUR____SIX______ONE__ or gp_EGW__ONE____ZERO____ZERO____EIGHT____NINE______FOUR____SIX______ONE__ or gp_EGV__NINE____EIGHT____SEVEN____ZERO____SIX______FOUR____SIX______ONE__ or gp_EGV__NINE____SIX____ONE____EIGHT____ONE______FOUR____SIX______ONE__ or gp_EGW__ZERO____SIX____NINE____EIGHT____EIGHT______FOUR____SIX______ONE__

84. protein-arginine omega-N monomethyltransferase (MNXR115035)
   S-adenosyl-L-methionine + [histone]-L-arginine => S-adenosyl-L-homocysteine + [histone]-Nω-methyl-arginine + 2 H+  (cytosol)
   Genes: gp_EGW__ONE____ZERO____EIGHT____SEVEN____NINE______FOUR____SIX______ONE__ or gp_EGW__ONE____ZERO____ZERO____NINE____ZERO______FOUR____SIX______ONE__ or gp_EGV__NINE____EIGHT____FOUR____NINE____THREE______FOUR____SIX______ONE__ or gp_EGW__ONE____ZERO____ZERO____EIGHT____NINE______FOUR____SIX______ONE__ or gp_EGV__NINE____EIGHT____SEVEN____ZERO____SIX______FOUR____SIX______ONE__ or gp_EGV__NINE____SIX____ONE____EIGHT____ONE______FOUR____SIX______ONE__ or gp_EGW__ZERO____SIX____NINE____EIGHT____EIGHT______FOUR____SIX______ONE__

85. protein-arginine omega-N monomethyltransferase (MNXR115036)
   S-adenosyl-L-methionine + [myelin basic protein]-L-arginine => [myelin basic protein]-Nω-methyl-arginine + S-adenosyl-L-homocysteine + H+  (cytosol)
   Genes: gp_EGW__ONE____ZERO____EIGHT____SEVEN____NINE______FOUR____SIX______ONE__ or gp_EGW__ZERO____SIX____NINE____EIGHT____EIGHT______FOUR____SIX______ONE__ or gp_EGV__NINE____EIGHT____FOUR____NINE____THREE______FOUR____SIX______ONE__ or gp_EGW__ONE____ZERO____ZERO____EIGHT____NINE______FOUR____SIX______ONE__ or gp_EGV__NINE____EIGHT____SEVEN____ZERO____SIX______FOUR____SIX______ONE__ or gp_EGV__NINE____SIX____ONE____EIGHT____ONE______FOUR____SIX______ONE__ or gp_EGW__ONE____ZERO____ZERO____NINE____ZERO______FOUR____SIX______ONE__

86. phenylethanolamine N-methyltransferase (MNXR108607)
   S-adenosyl-L-methionine + phenylethanolamine => H+ + S-adenosyl-L-homocysteine + N-methylphenylethanolamine  (cytosol)
   Genes: gp_EGW__ZERO____FIVE____TWO____NINE____SIX______FOUR____SIX______ONE__

87. tRNA (guanosine-2'-O-)-methyltransferase (MNXR115041)
   S-adenosyl-L-methionine + a guanosine18 in tRNA => a 2'-O-methylguanosine18 in tRNA + S-adenosyl-L-homocysteine + H+  (cytosol)
   Genes: gp_EGW__ZERO____THREE____THREE____THREE____THREE______FOUR____SIX______ONE__ or gp_EGW__ZERO____SIX____ONE____ONE____SIX______FOUR____SIX______ONE__

88. 2.1.1.60-RXN (MNXR115044)
   S-adenosyl-L-methionine + a [calmodulin] L-lysine => a [calmodulin] N6-methyl-L-lysine + S-adenosyl-L-homocysteine + 2 H+  (cytosol)
   Genes: gp_EGW__ZERO____THREE____TWO____ZERO____TWO______FOUR____SIX______ONE__

89. mRNA (2'-O-methyladenosine-N6-)-methyltransferase (MNXR151084)
   S-adenosyl-L-methionine + a 5'-(N7-methyl 5'-triphosphoguanosine)-(2'-O-methyladenosine)-[mRNA] => a 5'-(N7-methyl 5'-triphosphoguanosine)-(N6,2'-O-dimethyladenosine)-[mRNA] + S-adenosyl-L-homocysteine + H+  (cytosol)
   Genes: gp_EGW__ONE____FOUR____NINE____ZERO____ZERO______FOUR____SIX______ONE__ or gp_EGW__ZERO____EIGHT____FOUR____THREE____TWO______FOUR____SIX______ONE__ or gp_EGW__ONE____FOUR____TWO____ONE____SIX______FOUR____SIX______ONE__

90. protein-L-isoaspartate (D-aspartate) O-methyltransferase (MNXR115050)
   S-adenosyl-L-methionine + a [protein]-L-β-isoaspartate => S-adenosyl-L-homocysteine + a protein L-β-isoaspartate α-methyl ester  (cytosol)
   Genes: gp_EGW__ONE____ZERO____FIVE____FIVE____THREE______FOUR____SIX______ONE__ or gp_EGV__NINE____SEVEN____ONE____FIVE____TWO______FOUR____SIX______ONE__ or gp_EGW__ZERO____FOUR____ONE____ONE____FOUR______FOUR____SIX______ONE__

91. 2.3.1.97-RXN (MNXR151696)
   myristoyl-CoA + an N-terminal glycyl-[protein] => an N-terminal N-myristoyl-glycyl-[protein] + coenzyme A + H+  (cytosol)
   Genes: gp_EGW__ZERO____EIGHT____TWO____ZERO____ONE______FOUR____SIX______ONE__ or gp_EGV__NINE____FIVE____FOUR____FIVE____FIVE______FOUR____SIX______ONE__ or gp_EGV__NINE____SEVEN____SIX____FIVE____SIX______FOUR____SIX______ONE__ or gp_EGV__NINE____FIVE____FOUR____FIVE____SIX______FOUR____SIX______ONE__ or gp_EGV__NINE____SEVEN____SIX____FIVE____FIVE______FOUR____SIX______ONE__ or gp_EGW__ZERO____THREE____TWO____SIX____TWO______FOUR____SIX______ONE__ or gp_EGW__ZERO____EIGHT____TWO____ZERO____TWO______FOUR____SIX______ONE__

92. N-acetyllactosamine 3-α-galactosyltransferase (MNXR148793)
   UDP-α-D-galactose + β-D-galactosyl-(1→4)-N-acetyl-D-glucosamine => α-D-galactosyl-(1,3)-β-D-galactosyl-(1,4)-N-acetyl-D-glucosamine + UDP + H+  (cytosol)
   Genes: gp_EGW__ZERO____SIX____NINE____ZERO____THREE______FOUR____SIX______ONE__ or gp_EGW__ZERO____ZERO____ZERO____NINE____ONE______FOUR____SIX______ONE__ or gp_EGW__ONE____THREE____SEVEN____ZERO____TWO______FOUR____SIX______ONE__ or gp_EGV__NINE____NINE____SIX____NINE____NINE______FOUR____SIX______ONE__ or gp_EGW__ZERO____SEVEN____TWO____THREE____ZERO______FOUR____SIX______ONE__

93. 2.4.1.198-RXN (MNXR115118)
   UDP-N-acetyl-α-D-glucosamine + a 1-phosphatidyl-1D-myo-inositol => a 6-(N-acetyl-α-D-glucosaminyl)-1-phosphatidyl-1D-myo-inositol + UDP + H+  (cytosol)
   Genes: gp_EGW__ZERO____FIVE____SEVEN____ONE____THREE______FOUR____SIX______ONE__ or gp_EGW__ZERO____ONE____SIX____SIX____THREE______FOUR____SIX______ONE__ or gp_EGW__ZERO____FIVE____SEVEN____ONE____FOUR______FOUR____SIX______ONE__

94. 3.1.1.69-RXN (MNXR152768)
   a 6-(N-acetyl-α-D-glucosaminyl)-1-phosphatidyl-1D-myo-inositol + H2O => acetate + 6-(α-D-glucosaminyl)-1-phosphatidyl-1D-myo-inositol  (cytosol)
   Genes: gp_EGW__ZERO____ONE____THREE____ZERO____TWO______FOUR____SIX______ONE__

95. GLYCOPROTEIN-PHOSPHOLIPASE-D-RXN (MNXR115948)
   6-(α-D-glucosaminyl)-1-phosphatidyl-1D-myo-inositol + H2O => a 1,2-diacyl-sn-glycerol 3-phosphate + 1-(2-amino-2-deoxy-α-D-glucopyranosyl)-1D-myo-inositol + H+  (cytosol)
   Genes: gp_EGV__NINE____FOUR____THREE____ONE____FOUR______FOUR____SIX______ONE__

96. α-1,3-mannosyl-glycoprotein 4-β-N-acetylglucosaminyltransferase (MNXR115120)
   UDP-N-acetyl-α-D-glucosamine + a {β-D-GlcNAc-(1→2)-[β-D-GlcNAc-(1→4)]-α-D-Man-(1→3)-[β-D-GlcNAc-(1→2)-[β-D-GlcNAc-(1→6)]-α-D-Man-(1→6)]-β-D-Man-(1→4)-β-D-GlcNAc-(1→4)-β-D-GlcNAc}-N-Asn-[protein] => a [(2,4),(2,4,6)]-N-linked glycan + H+ + UDP  (cytosol)
   Genes: gp_EGV__NINE____THREE____FIVE____SEVEN____TWO______FOUR____SIX______ONE__

97. 2.4.1.222-RXN (MNXR115128)
   UDP-N-acetyl-α-D-glucosamine + a fucosyl-protein <=> UDP + O-β-D-GlcNAc-fucosyl-protein  (cytosol)
   Genes: gp_EGV__NINE____FIVE____SEVEN____NINE____FOUR______FOUR____SIX______ONE__ or gp_EGW__ONE____FOUR____FIVE____EIGHT____TWO______FOUR____SIX______ONE__ or gp_EGW__ZERO____SIX____TWO____EIGHT____THREE______FOUR____SIX______ONE__

98. 2.4.1.244-RXN (MNXR115138)
   UDP-N-acetyl-α-D-galactosamine + an N-acetyl-β-D-glucosaminyl-R <=> N-acetyl-β-D-galactosaminyl-(1->4)-N-acetyl-β-D-glucosaminyl-[glycoprotein] + H+ + UDP  (cytosol)
   Genes: gp_EGW__ONE____FOUR____FOUR____SEVEN____FIVE______FOUR____SIX______ONE__ or gp_EGW__ZERO____NINE____THREE____EIGHT____FIVE______FOUR____SIX______ONE__

99. H-antigen α-D-galactosaminyltransferase (MNXR115144)
   UDP-α-D-galactose + an H antigen => a B antigen + UDP + H+  (cytosol)
   Genes: gp_EGW__ZERO____SIX____NINE____ZERO____THREE______FOUR____SIX______ONE__ or gp_EGW__ONE____THREE____SEVEN____ZERO____TWO______FOUR____SIX______ONE__ or gp_EGW__ONE____FOUR____TWO____TWO____NINE______FOUR____SIX______ONE__ or gp_EGV__NINE____NINE____SIX____NINE____NINE______FOUR____SIX______ONE__ or gp_EGW__ZERO____SEVEN____TWO____THREE____ZERO______FOUR____SIX______ONE__

100. H-antigen N-acetyl-α-D-galactosaminyltransferase (MNXR148723)
   UDP-N-acetyl-α-D-galactosamine + an H antigen => an A antigen + UDP + H+  (cytosol)
   Genes: gp_EGW__ZERO____SIX____NINE____ZERO____THREE______FOUR____SIX______ONE__ or gp_EGW__ONE____THREE____SEVEN____ZERO____TWO______FOUR____SIX______ONE__ or gp_EGW__ONE____FOUR____TWO____TWO____NINE______FOUR____SIX______ONE__ or gp_EGV__NINE____NINE____SIX____NINE____NINE______FOUR____SIX______ONE__ or gp_EGW__ZERO____SEVEN____TWO____THREE____ZERO______FOUR____SIX______ONE__

101. protein N-acetylglucosaminyltransferase (MNXR115161)
   UDP-N-acetyl-α-D-glucosamine + a [protein]-L-asparagine <=> a [protein]-N4-(N-acetyl-β-D-glucosaminyl)-L-asparagine + UDP + H+  (cytosol)
   Genes: gp_EGV__NINE____FOUR____NINE____FIVE____TWO______FOUR____SIX______ONE__ or gp_EGW__ONE____THREE____FIVE____ZERO____ZERO______FOUR____SIX______ONE__ or gp_EGW__ZERO____FIVE____ZERO____TWO____ZERO______FOUR____SIX______ONE__

102. peptide:N-glycanase (MNXR115544)
   a [protein]-N4-(N-acetyl-β-D-glucosaminyl)-L-asparagine + H2O => N-acetyl-β-glucosaminylamine + a [protein]-L-aspartate + H+  (cytosol)
   Genes: gp_EGV__NINE____TWO____TWO____SIX____ZERO______FOUR____SIX______ONE__

103. PEPTIDE-ASPARTATE-BETA-DIOXYGENASE-RXN (MNXR116111)
   a [protein]-L-aspartate + oxygen + 2-oxoglutarate => a [protein]-3-hydroxy-L-aspartate + succinate + CO2  (cytosol)
   Genes: gp_EGW__ZERO____THREE____EIGHT____EIGHT____ONE______FOUR____SIX______ONE__ or gp_EGW__ZERO____THREE____FIVE____TWO____FIVE______FOUR____SIX______ONE__

104. 2.8.3.13-RXN (MNXR107306)
   succinyl-CoA + 3-hydroxy-3-methylglutarate <=> succinate + (S)-3-hydroxy-3-methylglutaryl-CoA  (cytosol)
   Genes: gp_EGV__NINE____SEVEN____THREE____SIX____ZERO______FOUR____SIX______ONE__

105. hydroxymethylglutaryl-CoA hydrolase (MNXR132664)
   H2O + (S)-3-hydroxy-3-methylglutaryl-CoA => H+ + 3-hydroxy-3-methylglutarate + coenzyme A  (cytosol)
   Genes: gp_EGV__NINE____ONE____SEVEN____SIX____SEVEN______FOUR____SIX______ONE__

106. RXN-14051 (MNXR118498)
   malonyl-CoA + 3-hydroxy-3-methylglutarate <=> malonate + (S)-3-hydroxy-3-methylglutaryl-CoA  (cytosol)
   Genes: gp_EGV__NINE____SEVEN____THREE____SIX____ZERO______FOUR____SIX______ONE__

107. 3-OXOACID-COA-TRANSFERASE-RXN (MNXR147415)
   succinyl-CoA + a 3-oxo acid <=> succinate + a 2,3,4-saturated 3-oxoacyl-CoA  (cytosol)
   Genes: gp_EGV__NINE____TWO____FIVE____SEVEN____FIVE______FOUR____SIX______ONE__ or gp_EGV__NINE____TWO____EIGHT____FOUR____THREE______FOUR____SIX______ONE__

108. succinate:caldariellaquinone oxidoreductase (MNXR119330)
   caldariellaquinone + succinate => caldariellaquinol + fumarate  (cytosol)
   Genes: gp_EGW__ZERO____EIGHT____FIVE____SIX____NINE______FOUR____SIX______ONE__ or gp_EGW__ONE____FOUR____ONE____SEVEN____TWO______FOUR____SIX______ONE__ or gp_EGV__NINE____TWO____EIGHT____NINE____FIVE______FOUR____SIX______ONE__ or gp_EGW__ZERO____NINE____ZERO____FOUR____ONE______FOUR____SIX______ONE__

109. RXN-17811 (MNXR121183)
   an N6-methyladenine in mRNA + 2-oxoglutarate + oxygen <=> an adenine in mRNA + formaldehyde + succinate + CO2  (cytosol)
   Genes: gp_EGV__NINE____TWO____ZERO____ONE____ZERO______FOUR____SIX______ONE__

110. succinate dehydrogenase (ubiquinone) (MNXR104627)
   ubiquinone-6 + succinate => ubiquinol-6 + fumarate  (cytosol)
   Genes: gp_EGW__ZERO____EIGHT____FIVE____SIX____NINE______FOUR____SIX______ONE__ or gp_EGW__ONE____FOUR____ONE____SEVEN____TWO______FOUR____SIX______ONE__ or gp_EGV__NINE____TWO____EIGHT____NINE____FIVE______FOUR____SIX______ONE__ or gp_EGW__ZERO____NINE____ZERO____FOUR____ONE______FOUR____SIX______ONE__

111. N-acetyl-α-neuraminyl-(2→3)-β-D-galactosamidine α-2,8-sialyltransferase (MNXR108969)
   CMP-N-acetyl-β-neuraminate + an N-acetyl-α-neuraminyl-(2→3)-β-D-galactosyl-R => an N-acetyl-α-neuraminyl-(2→8)-N-acetyl-α-neuraminyl-(2→3)-β-D-galactosyl-R + CMP + H+  (cytosol)
   Genes: gp_EGW__ZERO____ONE____THREE____TWO____ZERO______FOUR____SIX______ONE__ or gp_EGW__ZERO____ZERO____FIVE____SIX____TWO______FOUR____SIX______ONE__ or gp_EGV__NINE____FOUR____SIX____NINE____SIX______FOUR____SIX______ONE__ or gp_EGW__ZERO____TWO____ZERO____FIVE____FOUR______FOUR____SIX______ONE__ or gp_EGV__NINE____NINE____SIX____THREE____TWO______FOUR____SIX______ONE__

112. deoxynucleoside kinase (MNXR149348)
   a 2'-deoxyribonucleoside + ATP => a 2'-deoxyribonucleoside 5'-monophosphate + ADP + H+  (cytosol)
   Genes: gp_EGW__ZERO____NINE____NINE____FIVE____SEVEN______FOUR____SIX______ONE__ or gp_EGV__NINE____TWO____NINE____SIX____EIGHT______FOUR____SIX______ONE__ or gp_EGV__NINE____SEVEN____EIGHT____NINE____TWO______FOUR____SIX______ONE__ or gp_EGV__NINE____EIGHT____FIVE____NINE____TWO______FOUR____SIX______ONE__ or gp_EGW__ZERO____ZERO____FIVE____EIGHT____ONE______FOUR____SIX______ONE__

113. N-acetyl-D-galactosamine 1-kinase (MNXR95241)
   ATP + N-acetyl-D-galactosamine => N-acetyl-α-D-galactosamine 1-phosphate + ADP + H+  (cytosol)
   Genes: gp_EGW__ONE____FOUR____FIVE____NINE____ZERO______FOUR____SIX______ONE__

114. 2.7.11.10-RXN (MNXR115191)
   an IκB protein + ATP <=> ADP + a phosphorylated IκB protein  (cytosol)
   Genes: gp_EGV__NINE____NINE____THREE____NINE____NINE______FOUR____SIX______ONE__ or gp_EGV__NINE____TWO____EIGHT____TWO____ZERO______FOUR____SIX______ONE__ or gp_EGW__ZERO____THREE____EIGHT____NINE____THREE______FOUR____SIX______ONE__ or gp_EGV__NINE____FIVE____ZERO____TWO____FOUR______FOUR____SIX______ONE__ or gp_EGW__ONE____ONE____NINE____FIVE____ONE______FOUR____SIX______ONE__

115. rhodopsin kinase (MNXR147905)
   a rhodopsin + ATP <=> a phosphorhodopsin + ADP  (cytosol)
   Genes: gp_EGW__ZERO____SEVEN____ONE____EIGHT____TWO______FOUR____SIX______ONE__ or gp_EGW__ONE____TWO____THREE____NINE____TWO______FOUR____SIX______ONE__ or gp_EGW__ONE____ONE____NINE____SIX____SIX______FOUR____SIX______ONE__ or gp_EGW__ONE____ONE____ZERO____TWO____SEVEN______FOUR____SIX______ONE__ or gp_EGW__ONE____FOUR____SIX____EIGHT____SIX______FOUR____SIX______ONE__

116. beta-adrenergic receptor kinase (MNXR115192)
   ATP + a β-adrenergic receptor <=> ADP + a phosphorylated β-adrenergic receptor  (cytosol)
   Genes: gp_EGW__ZERO____SEVEN____ONE____EIGHT____TWO______FOUR____SIX______ONE__ or gp_EGW__ONE____ZERO____SIX____THREE____SEVEN______FOUR____SIX______ONE__ or gp_EGW__ONE____TWO____THREE____NINE____TWO______FOUR____SIX______ONE__ or gp_EGW__ONE____ONE____NINE____SIX____SIX______FOUR____SIX______ONE__ or gp_EGV__NINE____SIX____FOUR____SEVEN____SIX______FOUR____SIX______ONE__

117. G protein-coupled receptor kinase (MNXR115193)
   ATP + a G protein-coupled receptor <=> ADP + a phosphorylated G protein-coupled receptor  (cytosol)
   Genes: gp_EGW__ZERO____SEVEN____ONE____EIGHT____TWO______FOUR____SIX______ONE__ or gp_EGW__ZERO____SEVEN____NINE____FOUR____ZERO______FOUR____SIX______ONE__ or gp_EGW__ONE____ZERO____SIX____THREE____SEVEN______FOUR____SIX______ONE__ or gp_EGV__NINE____TWO____EIGHT____FIVE____SEVEN______FOUR____SIX______ONE__ or gp_EGW__ONE____ONE____NINE____SIX____SIX______FOUR____SIX______ONE__ or gp_EGW__ONE____TWO____THREE____NINE____TWO______FOUR____SIX______ONE__ or gp_EGV__NINE____SIX____FOUR____SEVEN____SIX______FOUR____SIX______ONE__ or gp_EGW__ONE____ONE____ZERO____TWO____SEVEN______FOUR____SIX______ONE__ or gp_EGW__ZERO____FIVE____FIVE____SIX____TWO______FOUR____SIX______ONE__ or gp_EGV__NINE____ONE____SEVEN____ONE____ONE______FOUR____SIX______ONE__ or gp_EGV__NINE____EIGHT____FIVE____SEVEN____ZERO______FOUR____SIX______ONE__ or gp_EGW__ONE____FOUR____NINE____SEVEN____NINE______FOUR____SIX______ONE__

118. elongation factor-2 kinase (MNXR115196)
   ATP + elongation-factor 2 <=> ADP + phosphorylated elongation-factor 2  (cytosol)
   Genes: gp_EGW__ZERO____THREE____SIX____FIVE____EIGHT______FOUR____SIX______ONE__ or gp_EGW__ONE____ONE____EIGHT____TWO____NINE______FOUR____SIX______ONE__

119. protein kinase (MNXR115197)
   ATP + a protein containing an (L-serine/L-threonine)-L-proline motif <=> H+ + ADP + a protein containing a phosphorylated (L-serine/L-threonine)-L-proline motif  (cytosol)
   Genes: gp_EGW__ZERO____SEVEN____SIX____FOUR____TWO______FOUR____SIX______ONE__ or gp_EGW__ZERO____ONE____TWO____NINE____ZERO______FOUR____SIX______ONE__ or gp_EGV__NINE____TWO____SEVEN____THREE____SEVEN______FOUR____SIX______ONE__ or gp_EGW__ZERO____FOUR____THREE____TWO____FOUR______FOUR____SIX______ONE__ or gp_EGW__ZERO____TWO____EIGHT____SEVEN____NINE______FOUR____SIX______ONE__ or gp_EGV__NINE____FOUR____THREE____FOUR____EIGHT______FOUR____SIX______ONE__ or gp_EGV__NINE____NINE____EIGHT____FIVE____SIX______FOUR____SIX______ONE__ or gp_EGV__NINE____SIX____TWO____FOUR____THREE______FOUR____SIX______ONE__ or gp_EGW__ONE____THREE____EIGHT____THREE____EIGHT______FOUR____SIX______ONE__ or gp_EGW__ZERO____THREE____SIX____ONE____FOUR______FOUR____SIX______ONE__ or gp_EGV__NINE____EIGHT____NINE____NINE____SIX______FOUR____SIX______ONE__ or gp_EGW__ZERO____FIVE____ZERO____SEVEN____FIVE______FOUR____SIX______ONE__ or gp_EGW__ZERO____ONE____ZERO____FOUR____ONE______FOUR____SIX______ONE__ or gp_EGV__NINE____NINE____NINE____TWO____ZERO______FOUR____SIX______ONE__ or gp_EGW__ZERO____NINE____EIGHT____SIX____TWO______FOUR____SIX______ONE__ or gp_EGW__ZERO____NINE____FIVE____SEVEN____FIVE______FOUR____SIX______ONE__ or gp_EGW__ZERO____ONE____ZERO____FOUR____TWO______FOUR____SIX______ONE__ or gp_EGW__ZERO____THREE____SIX____ONE____SIX______FOUR____SIX______ONE__ or gp_EGW__ZERO____FIVE____ZERO____SEVEN____SIX______FOUR____SIX______ONE__ or gp_EGW__ZERO____THREE____FOUR____ZERO____ZERO______FOUR____SIX______ONE__

120. MAP kinase kinase kinase (MNXR115198)
   ATP + a [MAP kinase kinase]-(L-serine/L-threonine) <=> ADP + a [MAP kinase kinase] (L-serine/L-threonine) phosphate + H+  (cytosol)
   Genes: gp_EGW__ZERO____ONE____SIX____EIGHT____NINE______FOUR____SIX______ONE__ or gp_EGW__ONE____ONE____TWO____NINE____FOUR______FOUR____SIX______ONE__ or gp_EGW__ONE____TWO____ONE____EIGHT____FIVE______FOUR____SIX______ONE__ or gp_EGW__ZERO____NINE____EIGHT____SEVEN____FOUR______FOUR____SIX______ONE__ or gp_EGW__ZERO____SIX____FOUR____ZERO____FOUR______FOUR____SIX______ONE__ or gp_EGW__ONE____FOUR____SEVEN____SIX____SIX______FOUR____SIX______ONE__ or gp_EGW__ONE____ONE____FOUR____ONE____THREE______FOUR____SIX______ONE__ or gp_EGV__NINE____ONE____FIVE____FOUR____SEVEN______FOUR____SIX______ONE__ or gp_EGV__NINE____SEVEN____FIVE____SIX____EIGHT______FOUR____SIX______ONE__ or gp_EGW__ONE____THREE____ZERO____SEVEN____ONE______FOUR____SIX______ONE__ or gp_EGW__ZERO____FIVE____SEVEN____FOUR____THREE______FOUR____SIX______ONE__ or gp_EGV__NINE____FIVE____SIX____EIGHT____ZERO______FOUR____SIX______ONE__ or gp_EGW__ZERO____SEVEN____ZERO____TWO____TWO______FOUR____SIX______ONE__ or gp_EGW__ZERO____EIGHT____TWO____ONE____ONE______FOUR____SIX______ONE__ or gp_EGW__ZERO____ONE____FOUR____THREE____SEVEN______FOUR____SIX______ONE__ or gp_EGV__NINE____FIVE____SIX____SEVEN____EIGHT______FOUR____SIX______ONE__ or gp_EGV__NINE____FIVE____NINE____ZERO____SIX______FOUR____SIX______ONE__ or gp_EGV__NINE____SIX____SEVEN____SEVEN____SEVEN______FOUR____SIX______ONE__ or gp_EGV__NINE____THREE____EIGHT____TWO____EIGHT______FOUR____SIX______ONE__ or gp_EGW__ONE____FIVE____ONE____TWO____NINE______FOUR____SIX______ONE__ or gp_EGV__NINE____THREE____ONE____FOUR____TWO______FOUR____SIX______ONE__ or gp_EGW__ZERO____THREE____THREE____THREE____EIGHT______FOUR____SIX______ONE__ or gp_EGW__ZERO____ONE____EIGHT____SEVEN____EIGHT______FOUR____SIX______ONE__ or gp_EGV__NINE____FOUR____TWO____THREE____EIGHT______FOUR____SIX______ONE__ or gp_EGW__ZERO____SIX____SEVEN____ZERO____NINE______FOUR____SIX______ONE__ or gp_EGV__NINE____SIX____NINE____THREE____FIVE______FOUR____SIX______ONE__ or gp_EGW__ZERO____ZERO____NINE____FOUR____TWO______FOUR____SIX______ONE__ or gp_EGW__ONE____TWO____SIX____TWO____FOUR______FOUR____SIX______ONE__ or gp_EGV__NINE____FIVE____THREE____SIX____ONE______FOUR____SIX______ONE__

121. transmembrane receptor protein serine/threonine kinase (MNXR115198~)
   ATP + a [receptor protein] Ser/Thr => ADP + a [receptor protein] (L-serine/L-threonine) phosphate + H+  (cytosol)
   Genes: gp_EGW__ZERO____TWO____SEVEN____ZERO____ONE______FOUR____SIX______ONE__ or gp_EGW__ZERO____SEVEN____NINE____FOUR____ZERO______FOUR____SIX______ONE__ or gp_EGW__ZERO____ZERO____EIGHT____THREE____ZERO______FOUR____SIX______ONE__ or gp_EGW__ZERO____SEVEN____ZERO____THREE____SEVEN______FOUR____SIX______ONE__ or gp_EGW__ONE____THREE____NINE____ZERO____SEVEN______FOUR____SIX______ONE__ or gp_EGW__ZERO____FOUR____FOUR____SEVEN____ONE______FOUR____SIX______ONE__ or gp_EGV__NINE____FIVE____THREE____SIX____FOUR______FOUR____SIX______ONE__ or gp_EGW__ZERO____THREE____EIGHT____THREE____FOUR______FOUR____SIX______ONE__ or gp_EGW__ZERO____SEVEN____NINE____FIVE____FIVE______FOUR____SIX______ONE__ or gp_EGW__ZERO____EIGHT____ONE____FIVE____FOUR______FOUR____SIX______ONE__ or gp_EGW__ONE____FOUR____EIGHT____THREE____ONE______FOUR____SIX______ONE__ or gp_EGV__NINE____EIGHT____FIVE____SEVEN____ZERO______FOUR____SIX______ONE__ or gp_EGV__NINE____FOUR____FOUR____SIX____FIVE______FOUR____SIX______ONE__ or gp_EGW__ONE____FOUR____NINE____SEVEN____NINE______FOUR____SIX______ONE__ or gp_EGW__ONE____ONE____SEVEN____FIVE____THREE______FOUR____SIX______ONE__ or gp_EGV__NINE____EIGHT____FIVE____SIX____NINE______FOUR____SIX______ONE__ or gp_EGW__ZERO____NINE____SIX____FIVE____EIGHT______FOUR____SIX______ONE__ or gp_EGW__ZERO____SIX____ONE____TWO____SIX______FOUR____SIX______ONE__ or gp_EGW__ZERO____FIVE____FIVE____SIX____TWO______FOUR____SIX______ONE__ or gp_EGW__ONE____FOUR____EIGHT____THREE____ZERO______FOUR____SIX______ONE__ or gp_EGW__ONE____TWO____THREE____TWO____TWO______FOUR____SIX______ONE__

122. 2.7.11.4-RXN (MNXR115202)
   ATP + a branched-chain 2-keto acid dehydrogenase <=> ADP + a phosphorylated branched-chain 2-keto acid dehydrogenase  (cytosol)
   Genes: gp_EGW__ZERO____THREE____TWO____FOUR____FIVE______FOUR____SIX______ONE__ or gp_EGV__NINE____THREE____FIVE____SIX____FOUR______FOUR____SIX______ONE__

123. 2.7.11.8-RXN (MNXR115204)
   Fas-activated serine/threonine protein + ATP <=> Fas-activated serine/threonine phosphoprotein + ADP  (cytosol)
   Genes: gp_EGV__NINE____ONE____SEVEN____EIGHT____FIVE______FOUR____SIX______ONE__

124. nucleoside triphosphate adenylate kinase (MNXR146896)
   a nucleoside triphosphate + AMP <=> a nucleoside diphosphate + ADP  (cytosol)
   Genes: gp_EGW__ZERO____TWO____ZERO____EIGHT____SEVEN______FOUR____SIX______ONE__ or gp_EGW__ZERO____SEVEN____SIX____SIX____THREE______FOUR____SIX______ONE__ or gp_EGV__NINE____NINE____SEVEN____FIVE____ONE______FOUR____SIX______ONE__ or gp_EGW__ZERO____THREE____FOUR____SEVEN____SEVEN______FOUR____SIX______ONE__ or gp_EGV__NINE____FIVE____ZERO____FIVE____TWO______FOUR____SIX______ONE__ or gp_EGW__ZERO____SIX____ZERO____SEVEN____EIGHT______FOUR____SIX______ONE__ or gp_EGV__NINE____SIX____FIVE____THREE____TWO______FOUR____SIX______ONE__

125. nucleoside diphosphate phosphohydrolase (MNXR116095)
   a nucleoside diphosphate + H2O => a nucleoside 5'-monophosphate + phosphate + H+  (cytosol)
   Genes: gp_EGW__ZERO____SIX____EIGHT____SEVEN____FOUR______FOUR____SIX______ONE__ or gp_EGW__ONE____FOUR____SIX____ONE____FOUR______FOUR____SIX______ONE__ or gp_EGV__NINE____SEVEN____EIGHT____SEVEN____SEVEN______FOUR____SIX______ONE__ or gp_EGV__NINE____ONE____NINE____SEVEN____FIVE______FOUR____SIX______ONE__ or gp_EGV__NINE____SEVEN____ONE____THREE____FOUR______FOUR____SIX______ONE__ or gp_EGV__NINE____ONE____NINE____FIVE____EIGHT______FOUR____SIX______ONE__ or gp_EGW__ONE____FOUR____FOUR____EIGHT____THREE______FOUR____SIX______ONE__ or gp_EGW__ZERO____ONE____SIX____FOUR____NINE______FOUR____SIX______ONE__ or gp_EGV__NINE____FIVE____FOUR____THREE____ZERO______FOUR____SIX______ONE__ or gp_EGV__NINE____SEVEN____FOUR____ONE____NINE______FOUR____SIX______ONE__ or gp_EGW__ZERO____FIVE____SIX____FIVE____SIX______FOUR____SIX______ONE__

126. nucleoside phosphotransferase (MNXR116097)
   a nucleoside 5'-monophosphate + a 2'-deoxyribonucleoside => a nucleoside + a 2'-deoxyribonucleoside 5'-monophosphate  (cytosol)
   Genes: gp_EGW__ONE____ZERO____NINE____FIVE____SIX______FOUR____SIX______ONE__

127. phosphate-dependent exonuclease (TRNA-NUCLEOTIDYLTRANSFERASE-RXN)
   phosphate <=> a nucleoside diphosphate  (cytosol)
   Genes: gp_EGV__NINE____TWO____ZERO____TWO____SEVEN______FOUR____SIX______ONE__

128. UTP-monosaccharide-1-phosphate uridylyltransferase (MNXR115216)
   UTP + a sugar 1-phosphate + H+ <=> diphosphate + a UDP-sugar  (cytosol)
   Genes: gp_EGW__ZERO____ZERO____THREE____FIVE____SEVEN______FOUR____SIX______ONE__

129. UDP-sugar diphosphatase (MNXR148492)
   a UDP-sugar + H2O => UMP + an α-D-aldose 1-phosphate + 2 H+  (cytosol)
   Genes: gp_EGW__ZERO____TWO____EIGHT____FOUR____NINE______FOUR____SIX______ONE__

130. UDP-N-acetylglucosamine-lysosomal-enzyme N-acetylglucosaminephosphotransferase (MNXR148638)
   UDP-N-acetyl-α-D-glucosamine + an α-D-Man-(1→2)-α-D-Man-(1→2)-α-D-Man-(1→3)-[α-D-Man-(1→2)-α-D-Man-(1→3)-[α-D-Man-(1→6)]-α-D-Man-(1→6)]-β-D-Man-(1→4)-β-D-GlcNAc-(1→4)-α-D-GlcNAc-L-asparaginyl-[lysosomal protein] => an α-D-GlcNAc-(phospho)-3-α-D-Man-(1→2)-α-D-Man-(1→2)-α-D-Man-(1→3)-[α-D-Man-(1→2)-α-D-Man-(1→3)-[α-D-Man-(1→6)]-α-D-Man-(1→6)]-β-D-Man-(1→4)-β-D-GlcNAc-(1→4)-α-D-GlcNAc-L-asparaginyl-[lysosomal protein] + UMP + H+  (cytosol)
   Genes: gp_EGV__NINE____THREE____THREE____ONE____TWO______FOUR____SIX______ONE__ or gp_EGV__NINE____NINE____ONE____ZERO____FOUR______FOUR____SIX______ONE__

131. 3.1.4.45-RXN (MNXR139959)
   an α-D-GlcNAc-(phospho)-3-α-D-Man-(1→2)-α-D-Man-(1→2)-α-D-Man-(1→3)-[α-D-Man-(1→2)-α-D-Man-(1→3)-[α-D-Man-(1→6)]-α-D-Man-(1→6)]-β-D-Man-(1→4)-β-D-GlcNAc-(1→4)-α-D-GlcNAc-L-asparaginyl-[lysosomal protein] + H2O => a 3-phospho-α-D-Man-(1→2)-α-D-Man-(1→2)-α-D-Man-(1→3)-[α-D-Man-(1→2)-α-D-Man-(1→3)-[α-D-Man-(1→6)]-α-D-Man-(1→6)]-β-D-Man-(1→4)-β-D-GlcNAc-(1→4)-α-D-GlcNAc-L-asparaginyl-[lysosomal protein] + N-acetyl-β-D-glucosamine + H+  (cytosol)
   Genes: gp_EGW__ONE____ZERO____FIVE____SEVEN____ONE______FOUR____SIX______ONE__

132. N-acetyl-β-D-glucosamine 2-epimerase (MNXR116221)
   N-acetyl-β-D-mannosamine <=> N-acetyl-β-D-glucosamine  (cytosol)
   Genes: gp_EGV__NINE____FOUR____FIVE____FOUR____ONE______FOUR____SIX______ONE__ or gp_EGV__NINE____TWO____ZERO____EIGHT____SEVEN______FOUR____SIX______ONE__ or gp_EGV__NINE____TWO____ZERO____EIGHT____EIGHT______FOUR____SIX______ONE__

133. 3.1.1.77-RXN (MNXR115244)
   a 3-(acyloxy)acyl group of bacterial toxin + H2O => a 3-hydroxyacyl group of bacterial toxin + a fatty acid + H+  (cytosol)
   Genes: gp_EGV__NINE____SIX____ONE____FOUR____SEVEN______FOUR____SIX______ONE__

134. single-stranded DNA 3'-5' DNA exonuclease (3.1.11.1-RXN)
   H2O => a 2'-deoxyribonucleoside 5'-monophosphate  (cytosol)
   Genes: gp_EGW__ZERO____TWO____SEVEN____THREE____THREE______FOUR____SIX______ONE__ or gp_EGV__NINE____SEVEN____ONE____ZERO____ZERO______FOUR____SIX______ONE__ or gp_EGW__ONE____THREE____SEVEN____FOUR____ZERO______FOUR____SIX______ONE__ or gp_EGV__NINE____ONE____EIGHT____FIVE____FOUR______FOUR____SIX______ONE__ or gp_EGW__ZERO____TWO____FOUR____THREE____EIGHT______FOUR____SIX______ONE__ or gp_EGW__ZERO____TWO____SEVEN____THREE____TWO______FOUR____SIX______ONE__

135. double-stranded DNA 3'-5' DNA exonuclease (3.1.11.2-RXN)
   H2O => a 2'-deoxyribonucleoside 5'-monophosphate  (cytosol)
   Genes: gp_EGW__ZERO____FOUR____FOUR____SIX____ONE______FOUR____SIX______ONE__ or gp_EGV__NINE____TWO____ONE____THREE____SEVEN______FOUR____SIX______ONE__ or gp_EGV__NINE____TWO____ONE____ZERO____SEVEN______FOUR____SIX______ONE__ or gp_EGW__ZERO____TWO____SEVEN____THREE____THREE______FOUR____SIX______ONE__ or gp_EGW__ZERO____SEVEN____FOUR____FOUR____SEVEN______FOUR____SIX______ONE__ or gp_EGV__NINE____TWO____THREE____ZERO____EIGHT______FOUR____SIX______ONE__ or gp_EGW__ONE____TWO____THREE____EIGHT____SEVEN______FOUR____SIX______ONE__ or gp_EGW__ONE____THREE____ONE____THREE____NINE______FOUR____SIX______ONE__ or gp_EGW__ZERO____TWO____THREE____ONE____FOUR______FOUR____SIX______ONE__ or gp_EGW__ZERO____TWO____SEVEN____THREE____TWO______FOUR____SIX______ONE__

136. exoribonuclease II (3.1.13.1-RXN)
   RNase II degradation substrate mRNA + H2O => a nucleoside 5'-monophosphate  (cytosol)
   Genes: gp_EGW__ONE____THREE____SEVEN____FOUR____ZERO______FOUR____SIX______ONE__

137. oligonucleotidase (3.1.13.3-RXN)
   a double-stranded oligonucleotide + H2O => a nucleoside 5'-monophosphate  (cytosol)
   Genes: gp_EGV__NINE____THREE____TWO____SIX____EIGHT______FOUR____SIX______ONE__ or gp_EGW__ONE____THREE____SIX____SIX____SIX______FOUR____SIX______ONE__

138. poly(A)-specific ribonuclease (3.1.13.4-RXN)
   a mRNA with poly(A) tail + H2O => an mRNA + AMP  (cytosol)
   Genes: gp_EGV__NINE____FOUR____FIVE____NINE____SEVEN______FOUR____SIX______ONE__ or gp_EGV__NINE____NINE____NINE____THREE____THREE______FOUR____SIX______ONE__ or gp_EGW__ZERO____ONE____SEVEN____FIVE____THREE______FOUR____SIX______ONE__ or gp_EGW__ZERO____EIGHT____SEVEN____SIX____FOUR______FOUR____SIX______ONE__ or gp_EGV__NINE____SIX____THREE____FOUR____FOUR______FOUR____SIX______ONE__ or gp_EGW__ZERO____SEVEN____ZERO____ZERO____FOUR______FOUR____SIX______ONE__ or gp_EGW__ZERO____SIX____ZERO____FIVE____SIX______FOUR____SIX______ONE__ or gp_EGW__ZERO____FIVE____SEVEN____THREE____SIX______FOUR____SIX______ONE__ or gp_EGV__NINE____FIVE____THREE____SIX____FIVE______FOUR____SIX______ONE__ or gp_EGW__ZERO____EIGHT____NINE____SIX____ONE______FOUR____SIX______ONE__ or gp_EGW__ZERO____TWO____EIGHT____SEVEN____SIX______FOUR____SIX______ONE__ or gp_EGW__ZERO____ZERO____SIX____EIGHT____SEVEN______FOUR____SIX______ONE__ or gp_EGW__ONE____TWO____FIVE____ZERO____ONE______FOUR____SIX______ONE__ or gp_EGW__ZERO____ONE____SEVEN____FIVE____TWO______FOUR____SIX______ONE__ or gp_EGV__NINE____FIVE____THREE____SIX____SIX______FOUR____SIX______ONE__ or gp_EGW__ZERO____SEVEN____THREE____SEVEN____ZERO______FOUR____SIX______ONE__ or gp_EGW__ONE____THREE____FIVE____EIGHT____NINE______FOUR____SIX______ONE__

139. palmitoyl-(protein) hydrolase (MNXR115259)
   a palmitoylated protein + H2O => palmitate + a protein  (cytosol)
   Genes: gp_EGV__NINE____TWO____FIVE____EIGHT____NINE______FOUR____SIX______ONE__ or gp_EGV__NINE____ONE____FIVE____ONE____SEVEN______FOUR____SIX______ONE__ or gp_EGV__NINE____TWO____SEVEN____SEVEN____THREE______FOUR____SIX______ONE__ or gp_EGW__ZERO____SIX____EIGHT____SEVEN____ONE______FOUR____SIX______ONE__ or gp_EGV__NINE____TWO____FIVE____FOUR____FIVE______FOUR____SIX______ONE__ or gp_EGW__ONE____ZERO____ONE____SEVEN____EIGHT______FOUR____SIX______ONE__ or gp_EGW__ZERO____FOUR____SEVEN____SEVEN____ONE______FOUR____SIX______ONE__ or gp_EGV__NINE____FIVE____TWO____FIVE____TWO______FOUR____SIX______ONE__ or gp_EGV__NINE____NINE____FIVE____TWO____ONE______FOUR____SIX______ONE__ or gp_EGW__ZERO____ZERO____ZERO____EIGHT____TWO______FOUR____SIX______ONE__ or gp_EGV__NINE____FOUR____FIVE____ZERO____NINE______FOUR____SIX______ONE__ or gp_EGW__ZERO____ZERO____ZERO____FOUR____THREE______FOUR____SIX______ONE__

140. 3.4.21.10-RXN (MNXR192320)
   H2O + a protein => 2 a peptide  (cytosol)
   Genes: gp_EGW__ONE____FOUR____FIVE____FOUR____THREE______FOUR____SIX______ONE__

141. 3.4.21.106-RXN (MNXR192320~)
   H2O + a protein => 2 a peptide  (cytosol)
   Genes: gp_EGW__ONE____TWO____SEVEN____THREE____EIGHT______FOUR____SIX______ONE__

142. 3.4.21.108-RXN (MNXR192320~~)
   H2O + a protein => 2 a peptide  (cytosol)
   Genes: gp_EGW__ONE____ONE____SEVEN____NINE____ONE______FOUR____SIX______ONE__ or gp_EGW__ONE____ONE____ONE____FOUR____THREE______FOUR____SIX______ONE__ or gp_EGV__NINE____TWO____THREE____TWO____FIVE______FOUR____SIX______ONE__

143. 3.4.21.109-RXN (MNXR192320~~~)
   H2O + a protein => 2 a peptide  (cytosol)
   Genes: gp_EGV__NINE____TWO____NINE____SIX____FIVE______FOUR____SIX______ONE__

144. 3.4.21.112-RXN (MNXR192320~~~~)
   H2O + a protein => 2 a peptide  (cytosol)
   Genes: gp_EGV__NINE____FOUR____ONE____TWO____SIX______FOUR____SIX______ONE__

145. 3.4.21.117-RXN (MNXR192320~~~~~)
   H2O + a protein => 2 a peptide  (cytosol)
   Genes: gp_EGW__ZERO____SEVEN____THREE____ONE____EIGHT______FOUR____SIX______ONE__

146. 3.4.21.118-RXN (MNXR192320~~~~~~)
   H2O + a protein => 2 a peptide  (cytosol)
   Genes: gp_EGW__ZERO____SEVEN____THREE____ONE____SEVEN______FOUR____SIX______ONE__

147. 3.4.21.20-RXN (MNXR192320~~~~~~~)
   H2O + a protein => 2 a peptide  (cytosol)
   Genes: gp_EGW__ONE____ONE____FIVE____THREE____ZERO______FOUR____SIX______ONE__ or gp_EGW__ONE____FIVE____TWO____NINE____SEVEN______FOUR____SIX______ONE__ or gp_EGW__ONE____ONE____FIVE____THREE____ONE______FOUR____SIX______ONE__

148. 3.4.21.26-RXN (MNXR192320~~~~~~~~)
   H2O + a protein => 2 a peptide  (cytosol)
   Genes: gp_EGW__ZERO____NINE____SIX____FOUR____ZERO______FOUR____SIX______ONE__

149. 3.4.21.34-RXN (MNXR192320~~~~~~~~~)
   H2O + a protein => 2 a peptide  (cytosol)
   Genes: gp_EGW__ZERO____EIGHT____NINE____EIGHT____FIVE______FOUR____SIX______ONE__ or gp_EGW__ZERO____EIGHT____NINE____EIGHT____EIGHT______FOUR____SIX______ONE__ or gp_EGW__ZERO____NINE____ZERO____ZERO____SEVEN______FOUR____SIX______ONE__ or gp_EGW__ZERO____NINE____ZERO____ZERO____EIGHT______FOUR____SIX______ONE__ or gp_EGW__ZERO____EIGHT____NINE____EIGHT____SIX______FOUR____SIX______ONE__ or gp_EGV__NINE____TWO____NINE____SIX____FIVE______FOUR____SIX______ONE__ or gp_EGV__NINE____THREE____NINE____SEVEN____SEVEN______FOUR____SIX______ONE__ or gp_EGW__ZERO____EIGHT____NINE____EIGHT____SEVEN______FOUR____SIX______ONE__

150. 3.4.21.35-RXN (MNXR192320~~~~~~~~~~)
   H2O + a protein => 2 a peptide  (cytosol)
   Genes: gp_EGW__ZERO____SEVEN____THREE____TWO____ONE______FOUR____SIX______ONE__

151. 3.4.21.37-RXN (MNXR192320~~~~~~~~~~~)
   H2O + a protein => 2 a peptide  (cytosol)
   Genes: gp_EGV__NINE____NINE____FOUR____SEVEN____THREE______FOUR____SIX______ONE__ or gp_EGV__NINE____NINE____FOUR____SEVEN____FOUR______FOUR____SIX______ONE__ or gp_EGV__NINE____NINE____FOUR____SEVEN____TWO______FOUR____SIX______ONE__